A KEGG organism pathway
Organism: Helicobacter pylori Shi417 (Prokaryotes > Bacteria > Campylobacterota > Helicobacter)
Genes are placed on KEGG's reference pathway by orthology. The organism may not use every step.

Reactions
* 3-Hydroxyanthranilate => Cinnavalininate. 2 3-Hydroxyanthranilate + 4 Oxygen <=> Cinnavalininate + 2 Superoxide + 2 Hydrogen peroxide + 2 H+ (R02670, EC 1.11.1.6). Catalysed by catalase: HPSH417_02315, HPSH417_04270.
* (Indol-3-yl)acetamide => Indole-3-acetate. (Indol-3-yl)acetamide + H2O <=> Indole-3-acetate + Ammonia (R03096, EC 3.5.1.4). Catalysed by amidase: amiE (HPSH417_01490).
* Acetoacetyl-CoA => Acetyl-CoA. 2 Acetyl-CoA <=> CoA + Acetoacetyl-CoA (R00238, EC 2.3.1.9). Catalysed by acetyl-CoA C-acetyltransferase: HPSH417_03305.

This pathway is Tryptophan metabolism - Helicobacter pylori Shi417.
KEGG pathway hhr00380
Class: Metabolism > Amino acid metabolism
